One subsystem of SRR9222138.asm1 (Gibbons-Lab/2021_microbiome_course_data), a genome-scale metabolic model of an organism or community that the file does not name: 3 reactions and 1 gene.
The model file names no subsystems; reactions are grouped by the subsystem or pathway that their identifiers have in BiGG, VMH, KEGG or MetaCyc, so a group may be only a fragment of its pathway.

- H2O + Mannotetraose -> D-Mannose + Mannotriose (beta-1,4) in the cytosol. Mannase, encoded by k141_101_31.
- H2O + Mannotriose (beta-1,4) -> D-Mannose + Mannobiose (beta-1,4) in the cytosol. Mannase, encoded by k141_101_31.
- H2O + Mannobiose (beta-1,4) -> 2 D-Mannose in the cytosol. Mannase, encoded by k141_101_31.

Subsystem: Mannan Metabolism